Cofactor and Prosthetic Group Biosynthesis in Mycolicibacterium vaccae 95051
Subsystem of KBase model GCF_001655245.1, a genome-scale metabolic model of Mycolicibacterium vaccae 95051. It holds 7 reactions and 12 genes.
The model file names no subsystems; reactions are grouped by the subsystem or pathway that their identifiers have in BiGG, VMH, KEGG or MetaCyc, so a group may be only a fragment of its pathway.

reaction | equation | compartment | EC | gene rule | PMID
rxn08180_c0: Biotin synthase | S-Adenosyl-L-methionine + S + Dethiobiotin → L-Methionine + H+ + BIOT + 5'-Deoxyadenosine | cytosol | 2.8.1.6 | MYVA_RS13095 | -
rxn08178_c0: Biotin sulfoxide reductase | NADH + H+ + d-biotin d-sulfoxide ⇌ H2O + NAD + BIOT | cytosol | - | MYVA_RS11275 | -
rxn05293_c0: 2C-methyl-D-erythritol 2,4 cyclodiphosphate dehydratase | NADH + H+ + 2-C-methyl-D-erythritol2-4-cyclodiphosphate → H2O + NAD + 1-Hydroxy-2-methyl-2-butenyl 4-diphosphate | cytosol | - | MYVA_RS10635 | -
rxn09310_c0: thiazole phosphate synthesis | ATP + L-Tyrosine + L-Cysteine + 1-deoxy-D-xylulose5-phosphate → H2O + CO2 + PPi + AMP + L-Alanine + 2 H+ + 4-Methyl-5--2-phosphoethyl-thiazole + 4-Hydroxy-benzylalcohol | cytosol | - | MYVA_RS27010 and MYVA_RS07515 and MYVA_RS04180 and MYVA_RS09685 and MYVA_RS02680 and MYVA_RS02675 and MYVA_RS28265 and MYVA_RS26180 | -
rxn04046_c0: Cobalt-precorrin-2 C(20)-methyltransferase | S-Adenosyl-L-methionine + 2 H+ + Cobalt-precorrin 2 ⇌ S-Adenosyl-homocysteine + Cobalt-precorrin 3 | cytosol | 2.1.1.151 | MYVA_RS16260 | -
rxn08131_c0: 4-amino-2-methyl-5-phosphomethylpyrimidine synthetase | H2O + NAD + AIR → NADH + 2 Formate + 4 H+ + 4-Amino-5-phosphomethyl-2-methylpyrimidine | cytosol | - | - | -
rxn10094_c0: S-adenosylmethione:2-demethylmenaquinone methyltransferase | S-Adenosyl-L-methionine + 2-Demethylmenaquinone 8 → S-Adenosyl-homocysteine + H+ + Menaquinone 8 | cytosol | - | - | -